# Sulfur cycle - Streptomyces spongiicola
KEGG pathway sspo01320
Organism: Streptomyces spongiicola (Prokaryotes > Bacteria > Actinomycetota > Streptomyces)
The steps and any description are KEGG's general ones. This genome's genes are matched to them by orthology.
Class: Pathway map

Sulfur is one of the six most common chemical elements CHNOPS that constitute living organisms. This map shows a biogeochemical cycle of sulfur compounds and how different microorganisms are responsible for chemical transformations under different environments including atmospheric, hydrospheric and lithospheric environments. Details of chemical reactions and responsible enzymes are shown in map00920 for Sulfur metabolism. Here chemical transformations are represented by KEGG modules, including sulfur reduction from elemental sulfur to hydrogen sulfide by sulfur-reducing bacteria and archaea, sulfide oxidation from hydrogen sulfide to elemental sulfur by sulfur-oxidizing phototrophs, sulfur oxidataion from thiosulfate to sulfate by sulfur-oxidizing chemotrophs, dissimilatory sulfate reduction by sulfate-reducing bacteria and archaea, and assimilatory sulfate reduction by both prokaryotes and eukaryotes excluding animals.

Assimilatory sulfate reduction, sulfate => H2S (module M00176, complete in this genome)
1. Sulfate => Adenylyl sulfate. ATP + Sulfate <=> Diphosphate + Adenylyl sulfate (R00529, EC 2.7.7.4). Catalysed by sulfate adenylyltransferase subunit 1: DDQ41_26400; sulfate adenylyltransferase subunit 2: DDQ41_26405.
2. Adenylyl sulfate => 3'-Phosphoadenylyl sulfate. ATP + Adenylyl sulfate <=> ADP + 3'-Phosphoadenylyl sulfate (R00509, EC 2.7.1.25). Catalysed by adenylylsulfate kinase: cysC (DDQ41_26410).
3. 3'-Phosphoadenylyl sulfate => Sulfite. Thioredoxin + 3'-Phosphoadenylyl sulfate <=> Thioredoxin disulfide + Sulfite + Adenosine 3',5'-bisphosphate (R02021, EC 1.8.4.8). Catalysed by phosphoadenosine phosphosulfate reductase: DDQ41_26420.
4. Sulfite => Hydrogen sulfide. Hydrogen sulfide + 6 Oxidized ferredoxin + 3 H2O <=> Sulfite + 6 Reduced ferredoxin + 6 H+ (R00859, EC 1.8.7.1). Catalysed by sulfite reductase (ferredoxin): DDQ41_26425.

Further reactions
* Hydrogen sulfide => L-Cysteine. O-Acetyl-L-serine + Hydrogen sulfide <=> L-Cysteine + Acetate (R00897, EC 2.5.1.47). Catalysed by cysteine synthase: DDQ41_10030, DDQ41_19555.

Other genes on the map
* DDQ41_13095: DoxX family protein [K16937; EC 1.8.5.2]
* DDQ41_21175: hypothetical protein [K16937; EC 1.8.5.2]

Modules complete in this genome
* Assimilatory sulfate reduction, sulfate => H2S (M00176)
